A KEGG organism pathway
Organism: Bacillus subtilis subsp. subtilis 6051-HGW (Prokaryotes > Bacteria > Bacilli > Bacillus)
Genes are placed on KEGG's reference pathway by orthology. The organism may not use every step.

## Reactions
* 3-Hydroxy-3-(4-methylpent-3-en-1-yl)glutaryl-CoA => 7-Methyl-3-oxo-6-octenoyl-CoA. 3-Hydroxy-3-(4-methylpent-3-en-1-yl)glutaryl-CoA <=> 7-Methyl-3-oxo-6-octenoyl-CoA + Acetate (R08090, EC 4.1.3.4). Catalysed by hydroxymethylglutaryl-CoA lyase: yngG (BSU6051_18230).
* 7-Methyl-3-oxo-6-octenoyl-CoA => 5-Methylhex-4-enoyl-CoA. 7-Methyl-3-oxo-6-octenoyl-CoA + CoA <=> 5-Methylhex-4-enoyl-CoA + Acetyl-CoA (R08091, EC 2.3.1.16). Catalysed by acetyl-CoA acyltransferase: fadA (BSU6051_32830).
* 5-Methyl-3-oxo-4-hexenoyl-CoA => 3-Methylcrotonyl-CoA. 5-Methyl-3-oxo-4-hexenoyl-CoA + CoA <=> 3-Methylcrotonyl-CoA + Acetyl-CoA (R08095, EC 2.3.1.16). Catalysed by acetyl-CoA acyltransferase: fadA.

This pathway is Pinene, camphor and geraniol degradation - Bacillus subtilis subsp. subtilis 6051-HGW.
KEGG pathway bsh00907
Class: Metabolism > Metabolism of terpenoids and polyketides
